One subsystem of AGORA2 Enterococcus faecium E0688, a genome-scale metabolic model of Enterococcus faecium E0688, version 2.01: 22 reactions and 16 genes.

1. Carbamoyl-Phosphate Synthase (Glutamine-Hydrolysing), EC 6.3.5.5
   2 ATP + L-glutamine + H2O + Bicarbonate -> 2 ADP + Carbamoyl phosphate + L-glutamate + 2 H+ + phosphate  (cytosol)
   Genes: 1138887.3.102_4.peg or 1138887.3.103_1.peg
   Rhea 18636; KEGG R00575; MetaNetX MNXR96485

2. aspartate carbamoyltransferase, EC 2.1.3.2
   L-aspartate + Carbamoyl phosphate -> N-Carbamoyl-L-aspartate + H+ + phosphate  (cytosol)
   Genes: 1138887.3.100_5.peg
   Rhea 20016; KEGG R01397; MetaNetX MNXR96080

3. Dihydroorotase, EC 3.5.2.3
   (S)-dihydroorotate + H2O <-> N-Carbamoyl-L-aspartate + H+  (cytosol)
   Genes: 1138887.3.101_6.peg
   Rhea 24299; KEGG R01993; MetaNetX MNXR97428

4. CTP Synthase (Glutamine), EC 6.3.4.2
   ATP + L-glutamine + H2O + UTP -> ADP + CTP + L-glutamate + 2 H+ + phosphate  (cytosol)
   Genes: 1138887.3.1457_19.peg
   Rhea 26429; KEGG R00573; MetaNetX MNXR96945

5. Fumarate dependent DHORD, EC 1.3.98.1
   (S)-dihydroorotate + Fumarate -> Orotate + Succinate  (cytosol)
   Genes: 1138887.3.176_9.peg

6. Orotidine-5-phosphate pyrophosphate phosphoribosyltransferase, EC 2.4.2.10
   Orotate + 5-Phospho-alpha-D-ribose 1-diphosphate -> Orotidine 5-phosphate + Diphosphate  (cytosol)
   Genes: 1138887.3.107_13.peg
   MetaNetX MNXR69599

7. Orotidine-5-Phosphate Decarboxylase, EC 4.1.1.23
   H+ + Orotidine 5-phosphate -> CO2 + UMP  (cytosol)
   Genes: 1138887.3.106_14.peg
   Rhea 11599; KEGG R00965; MetaNetX MNXR102190

8. Uridine Kinase (ATP:Uridine), EC 2.7.1.213, 2.7.1.48
   ATP + Uridine -> ADP + H+ + UMP  (cytosol)
   Genes: OGM_RS11480
   KEGG R00964; MetaNetX MNXR105162

9. cytidine kinase (dCTP:Cytidine), EC 2.7.1.48
   Cytidine + dCTP -> CMP + dCDP + H+  (cytosol)
   Genes: OGM_RS11480
   MetaNetX MNXR73903

10. cytidine kinase (dUTP:Cytidine), EC 2.7.1.48
   Cytidine + dUTP -> CMP + dUDP + H+  (cytosol)
   Genes: OGM_RS11480
   MetaNetX MNXR73904

11. cytidine kinase (dATP:Cytidine), EC 2.7.1.48
   Cytidine + dATP -> CMP + dADP + H+  (cytosol)
   Genes: OGM_RS11480
   MetaNetX MNXR59265

12. cytidine kinase (dGTP:Cytidine), EC 2.7.1.48
   Cytidine + dGTP -> CMP + dGDP + H+  (cytosol)
   Genes: OGM_RS11480
   MetaNetX MNXR73843

13. cytidine kinase (dTTP:Cytidine), EC 2.7.1.48
   Cytidine + dTTP -> CMP + dTDP + H+  (cytosol)
   Genes: OGM_RS11480
   MetaNetX MNXR73844

14. uridine kinase (GTP:Uridine), EC 2.7.1.48
   GTP + Uridine -> GDP + H+ + UMP  (cytosol)
   Genes: OGM_RS11480
   KEGG R00968; MetaNetX MNXR105163

15. uridine kinase (ITP:Uridine), EC 2.7.1.48
   ITP(3-) + Uridine -> H+ + IDP(3-) + UMP  (cytosol)
   Genes: OGM_RS11480
   KEGG R00970; MetaNetX MNXR105164

16. uridine kinase (UTP:Uridine), EC 2.7.1.48
   Uridine + UTP -> H+ + UDP + UMP  (cytosol)
   Genes: OGM_RS11480
   MetaNetX MNXR73712

17. uridine kinase (dCTP:Uridine), EC 2.7.1.48
   dCTP + Uridine -> dCDP + H+ + UMP  (cytosol)
   Genes: OGM_RS11480
   MetaNetX MNXR73895

18. uridine kinase (dUTP:Uridine), EC 2.7.1.48
   dUTP + Uridine -> dUDP + H+ + UMP  (cytosol)
   Genes: OGM_RS11480
   MetaNetX MNXR73896

19. uridine kinase (dATP:Uridine), EC 2.7.1.48
   dATP + Uridine -> dADP + H+ + UMP  (cytosol)
   Genes: OGM_RS11480
   MetaNetX MNXR59266

20. uridine kinase (dGTP:Uridine), EC 2.7.1.48
   dGTP + Uridine -> dGDP + H+ + UMP  (cytosol)
   Genes: OGM_RS11480
   MetaNetX MNXR73814

21. uridine kinase (dTTP:Uridine), EC 2.7.1.48
   dTTP + Uridine -> dTDP + H+ + UMP  (cytosol)
   Genes: OGM_RS11480
   MetaNetX MNXR73845

22. yUMP synthetase, EC 4.2.1.70
   alpha-D-Ribose 5-phosphate + uracil <-> H2O + Pseudouridine 5-phosphate  (cytosol)
   Genes: ((OGM_RS12000 or OGM_RS11090) and OGM_RS05405) or (unknown gene and (OGM_RS11470 or OGM_RS15995) and OGM_RS08950 and OGM_RS03855 and unknown genes
   MetaNetX MNXR70083

Subsystem: Pyrimidine synthesis